# Carbon fixation in photosynthetic organisms - Amycolatopsis sp. cg5
KEGG pathway amyo00710
Organism: Amycolatopsis sp. cg5
Projected from a reference pathway through KEGG orthologs, so not all of it need apply to this organism.
Only part of this genome's gene assignments is listed here.
Class: Metabolism > Energy metabolism

[Reactions]
- 3-Phospho-D-glyceroyl phosphate => D-Glyceraldehyde 3-phosphate. D-Glyceraldehyde 3-phosphate + Orthophosphate + NAD+ <=> 3-Phospho-D-glyceroyl phosphate + NADH + H+ (R01061, EC 1.2.1.12). Catalysed by glyceraldehyde 3-phosphate dehydrogenase (phosphorylating): gap (AB5J62_25885).
- D-Glyceraldehyde 3-phosphate <=> Glycerone phosphate (R01015, EC 5.3.1.1). Catalysed by triosephosphate isomerase (TIM): tpiA (AB5J62_25875).
- D-Fructose 1,6-bisphosphate => D-Fructose 6-phosphate. D-Fructose 1,6-bisphosphate + H2O <=> D-Fructose 6-phosphate + Orthophosphate (R00762, EC 3.1.3.11). Catalysed by fructose-1,6-bisphosphatase II: glpX (AB5J62_36285).
